Cysteine and methionine metabolism in Homo sapiens
Subsystem of ecModel_batch (SysBioChalmers/EnzymeConstrained_humanModels), a genome-scale metabolic model of Homo sapiens. It holds 80 reactions and 33 genes.

reaction | equation | compartment | EC | gene rule | PMID
(arm) | H2O + SAH -> pmet_HMR_3877 | cytosol | - | AHCY or AHCYL2 or AHCYL1 | -
(No1) | pmet_HMR_3877 [cytosol] + 4.1671e-08 prot_P23526 [extracellular] -> adenosine [cytosol] + homocysteine [cytosol] | several | - | AHCY | -
(No1) | homocysteine [cytosol] + serine [cytosol] + 8.1699e-06 prot_P35520 [extracellular] -> H2O [cytosol] + L-cystathionine [cytosol] | several | - | CBS | -
(No1) | H2O [cytosol] + L-cystathionine [cytosol] + 3.7037e-05 prot_P32929 [extracellular] -> 2-oxobutyrate [cytosol] + cysteine [cytosol] + H+ [cytosol] + NH3 [cytosol] | several | - | CTH | -
(arm) | AKG + cysteine -> pmet_HMR_3912 | cytosol | - | GOT1 or GOT2 | -
(No1) | 8.6266e-07 prot_P17174 [extracellular] + pmet_HMR_3912 [cytosol] -> glutamate [cytosol] + mercaptopyruvate [cytosol] | several | - | GOT1 | -
(arm) | 3-sulfopyruvate + glutamate -> pmet_HMR_8066 | cytosol | - | GOT1 or GOT2 | -
(No1) | 8.6266e-07 prot_P17174 [extracellular] + pmet_HMR_8066 [cytosol] -> AKG [cytosol] + L-cysteate [cytosol] | several | - | GOT1 | -
(reversible) (arm) | AKG + L-cysteate -> pmet_HMR_8066_REV | cytosol | - | GOT1 or GOT2 | -
(reversible) (No1) | 8.6266e-07 prot_P17174 [extracellular] + pmet_HMR_8066_REV [cytosol] -> 3-sulfopyruvate [cytosol] + glutamate [cytosol] | several | - | GOT1 | -
(reversible) (No1) | 3-sulfopyruvate [cytosol] + H+ [cytosol] + NADH [cytosol] + 3.5251e-08 prot_P40925 [extracellular] -> (S)-3-sulfolactate [cytosol] + NAD+ [cytosol] | several | - | MDH1 | -
(No1) | (S)-3-sulfolactate [cytosol] + NAD+ [cytosol] + 1.8519e-06 prot_P40925 [extracellular] -> 3-sulfopyruvate [cytosol] + H+ [cytosol] + NADH [cytosol] | several | - | MDH1 | -
(reversible) (arm) | glutamate + mercaptopyruvate -> pmet_HMR_3912_REV | cytosol | - | GOT1 or GOT2 | -
(reversible) (No1) | 8.6266e-07 prot_P17174 [extracellular] + pmet_HMR_3912_REV [cytosol] -> AKG [cytosol] + cysteine [cytosol] | several | - | GOT1 | -
(No1) | cysteine [cytosol] + H2O [cytosol] + 3.7037e-05 prot_P32929 [extracellular] -> 2 H+ [cytosol] + H2S [cytosol] + NH3 [cytosol] + pyruvate [cytosol] | several | - | CTH | -
(No1) | H+ [cytosol] + H2S [cytosol] + serine [cytosol] + 7.1225e-06 prot_P35520 [extracellular] -> cysteine [cytosol] + H2O [cytosol] | several | - | CBS | -
L-Cysteine L-Homocysteine-Lyase (Deaminating) (No1) | cysteine [cytosol] + H2O [cytosol] + 3.7037e-05 prot_P32929 [extracellular] -> H+ [cytosol] + H2S [cytosol] + NH4+ [cytosol] + pyruvate [cytosol] | several | - | CTH | -
L-Cysteine L-Homocysteine-Lyase (Deaminating) (reversible) (No1) | H+ [cytosol] + H2S [cytosol] + NH4+ [cytosol] + pyruvate [cytosol] + 3.7037e-05 prot_P32929 [extracellular] -> cysteine [cytosol] + H2O [cytosol] | several | - | CTH | -
(reversible) (arm) | 2 cysteine + NADP+ -> pmet_HMR_3995_REV | cytosol | - | ATG9B or TXNRD2 or TXNRD3 or TXNRD1 | -
(reversible) (No1) | 5.9647e-06 prot_Q674R7 [extracellular] + pmet_HMR_3995_REV [cytosol] -> cystine [cytosol] + H+ [cytosol] + NADPH [cytosol] | several | - | ATG9B | -
(arm) | cystine + H+ + NADPH -> pmet_HMR_3995 | cytosol | - | ATG9B or TXNRD2 or TXNRD3 or TXNRD1 | -
(No1) | pmet_HMR_3995 [cytosol] + 8.3417e-06 prot_Q674R7 [extracellular] -> 2 cysteine [cytosol] + NADP+ [cytosol] | several | - | ATG9B | -
(No2) | 8.3417e-06 prot_Q9NNW7 [extracellular] + pmet_HMR_3995 [cytosol] -> 2 cysteine [cytosol] + NADP+ [cytosol] | several | - | TXNRD2 | -
(No3) | 8.3417e-06 prot_Q86VQ6 [extracellular] + pmet_HMR_3995 [cytosol] -> 2 cysteine [cytosol] + NADP+ [cytosol] | several | - | TXNRD3 | -
(No4) | 8.3417e-06 prot_Q16881 [extracellular] + pmet_HMR_3995 [cytosol] -> 2 cysteine [cytosol] + NADP+ [cytosol] | several | - | TXNRD1 | -
(reversible) (No2) | 5.9647e-06 prot_Q9NNW7 [extracellular] + pmet_HMR_3995_REV [cytosol] -> cystine [cytosol] + H+ [cytosol] + NADPH [cytosol] | several | - | TXNRD2 | -
(reversible) (No3) | 5.9647e-06 prot_Q86VQ6 [extracellular] + pmet_HMR_3995_REV [cytosol] -> cystine [cytosol] + H+ [cytosol] + NADPH [cytosol] | several | - | TXNRD3 | -
(reversible) (No4) | 5.9647e-06 prot_Q16881 [extracellular] + pmet_HMR_3995_REV [cytosol] -> cystine [cytosol] + H+ [cytosol] + NADPH [cytosol] | several | - | TXNRD1 | -
(reversible) (No2) | 1.1871e-06 prot_P00505 [extracellular] + pmet_HMR_3912_REV [cytosol] -> AKG [cytosol] + cysteine [cytosol] | several | - | GOT2 | -
(reversible) (No2) | 6.3131e-07 prot_P00505 [extracellular] + pmet_HMR_8066_REV [cytosol] -> 3-sulfopyruvate [cytosol] + glutamate [cytosol] | several | - | GOT2 | -
(No2) | 6.3131e-07 prot_P00505 [extracellular] + pmet_HMR_8066 [cytosol] -> AKG [cytosol] + L-cysteate [cytosol] | several | - | GOT2 | -
(arm) | H+ + mercaptopyruvate + sulfite -> pmet_HMR_3928 | cytosol | - | MPST or TST | -
(No1) | pmet_HMR_3928 [cytosol] + 1.213e-06 prot_P25325 [extracellular] -> H2S2O3 [cytosol] + pyruvate [cytosol] | several | - | MPST | -
(No2) | pmet_HMR_3928 [cytosol] + 5.171e-05 prot_Q16762 [extracellular] -> H2S2O3 [cytosol] + pyruvate [cytosol] | several | - | TST | -
(arm) | mercaptopyruvate + sulfite -> pmet_HMR_6515 | cytosol | - | MPST or TST | -
(No1) | 1.213e-06 prot_P25325 [extracellular] + pmet_HMR_6515 [cytosol] -> pyruvate [cytosol] + thiosulfate [cytosol] | several | - | MPST | -
(No2) | 5.171e-05 prot_Q16762 [extracellular] + pmet_HMR_6515 [cytosol] -> pyruvate [cytosol] + thiosulfate [cytosol] | several | - | TST | -
(arm) | hydrogen-cyanide + mercaptopyruvate -> pmet_HMR_6518 | cytosol | - | MPST or TST | -
(No1) | 1.213e-06 prot_P25325 [extracellular] + pmet_HMR_6518 [cytosol] -> H+ [cytosol] + pyruvate [cytosol] + thiocyanate [cytosol] | several | - | MPST | -
(No2) | 5.171e-05 prot_Q16762 [extracellular] + pmet_HMR_6518 [cytosol] -> H+ [cytosol] + pyruvate [cytosol] + thiocyanate [cytosol] | several | - | TST | -
(reversible) (arm) | H+ + mercaptopyruvate + NADH -> pmet_HMR_6519_REV | cytosol | - | LDHB or UEVLD | -
(reversible) (No1) | 1.0415e-06 prot_P07195 [extracellular] + pmet_HMR_6519_REV [cytosol] -> 3-mercaptolactate [cytosol] + NAD+ [cytosol] | several | - | LDHB | -
(arm) | 3-mercaptolactate + NAD+ -> pmet_HMR_6519 | cytosol | - | LDHB or UEVLD | -
(No1) | 4.6296e-06 prot_P07195 [extracellular] + pmet_HMR_6519 [cytosol] -> H+ [cytosol] + mercaptopyruvate [cytosol] + NADH [cytosol] | several | - | LDHB | -
(No2) | 4.6296e-06 prot_Q8IX04 [extracellular] + pmet_HMR_6519 [cytosol] -> H+ [cytosol] + mercaptopyruvate [cytosol] + NADH [cytosol] | several | - | UEVLD | -
(reversible) (No2) | 1.0415e-06 prot_Q8IX04 [extracellular] + pmet_HMR_6519_REV [cytosol] -> 3-mercaptolactate [cytosol] + NAD+ [cytosol] | several | - | UEVLD | -
(No2) | 6.3131e-07 prot_P00505 [extracellular] + pmet_HMR_3912 [cytosol] -> glutamate [cytosol] + mercaptopyruvate [cytosol] | several | - | GOT2 | -
(No1) | 5-methyl-THF [cytosol] + homocysteine [cytosol] + 4.1173e-05 prot_Q99707 [extracellular] -> H+ [cytosol] + methionine [cytosol] + THF [cytosol] | several | - | MTR | -
(arm) | ATP + H2O + methionine -> pmet_HMR_3875 | cytosol | - | MAT2B or MAT2A | -
(No1) | pmet_HMR_3875 [cytosol] + 3.1458 prot_Q9NZL9 [extracellular] -> Pi [cytosol] + PPi [cytosol] + SAM [cytosol] | several | - | MAT2B | -
(No2) | pmet_HMR_3875 [cytosol] + 3.1458 prot_P31153 [extracellular] -> Pi [cytosol] + PPi [cytosol] + SAM [cytosol] | several | - | MAT2A | -
(No1) | H2O [cytosol] + methionine [cytosol] + O2 [cytosol] + 1.0684e-05 prot_Q96RQ9 [extracellular] -> 4-methylthio-2-oxobutanoic acid [cytosol] + H+ [cytosol] + H2O2 [cytosol] + NH3 [cytosol] | several | - | IL4I1 | -
(reversible) (No1) | acetate [cytosol] + methionine [cytosol] + 1.5694e-06 prot_Q03154 [extracellular] -> H2O [cytosol] + N-acetylmethionine [cytosol] | several | - | ACY1 | -
(No1) | H2O [cytosol] + N-acetylmethionine [cytosol] + 0.00012077 prot_Q03154 [extracellular] -> acetate [cytosol] + methionine [cytosol] | several | - | ACY1 | -
(reversible) (No1) | H+ [cytosol] + homocysteine [cytosol] + 5.8137e-08 prot_Q15165 [extracellular] -> H2O [cytosol] + homocysteine-thiolactone [cytosol] | several | - | PON2 | -
(No1) | H2O [cytosol] + homocysteine-thiolactone [cytosol] + 5.8137e-08 prot_Q15165 [extracellular] -> H+ [cytosol] + homocysteine [cytosol] | several | - | PON2 | -
(No2) | pmet_HMR_3877 [cytosol] + 4.1671e-08 prot_Q96HN2 [extracellular] -> adenosine [cytosol] + homocysteine [cytosol] | several | - | AHCYL2 | -
(No3) | pmet_HMR_3877 [cytosol] + 4.1671e-08 prot_O43865 [extracellular] -> adenosine [cytosol] + homocysteine [cytosol] | several | - | AHCYL1 | -
(No1) | PAPS [cytosol] + thioredoxin [cytosol] + 0.0022401 prot_P0DMM9 [extracellular] -> oxidized thioredoxin [cytosol] + PAP [cytosol] + sulfite [cytosol] | several | - | SULT1A3 | -
(No1) | methylthioribose-1p [cytosol] + 8.3417e-08 prot_Q9BV20 [extracellular] -> S-methyl-5-thio-D-ribulose-1-phosphate [cytosol] | several | - | MRI1 | -
(No1) | S-methyl-5-thio-D-ribulose-1-phosphate [cytosol] + 1.6835e-05 prot_Q96GX9 [extracellular] -> 2,3-diketo-5-methylthiopentyl-1-phosphate [cytosol] + H2O [cytosol] | several | - | APIP | -
(No1) | 2,3-diketo-5-methylthiopentyl-1-phosphate [cytosol] + H2O [cytosol] + 2.8044e-05 prot_Q9UHY7 [extracellular] -> 1,2-dihydroxy-5-(methylthio)pent-1-en-3-one [cytosol] + Pi [cytosol] | several | - | ENOPH1 | -
(No1) | 1,2-dihydroxy-5-(methylthio)pent-1-en-3-one [cytosol] + O2 [cytosol] + 2.354e-05 prot_Q9BV57 [extracellular] -> 3-(methylthio)propionic acid [cytosol] + CO [cytosol] + formate [cytosol] + 2 H+ [cytosol] | several | - | ADI1 | -
(No1) | 1,2-dihydroxy-5-(methylthio)pent-1-en-3-one [cytosol] + O2 [cytosol] + 2.354e-05 prot_Q9BV57 [extracellular] -> 4-methylthio-2-oxobutanoic acid [cytosol] + formate [cytosol] + 2 H+ [cytosol] | several | - | ADI1 | -
(No1) | dehydroalanine [cytosol] + NADPH [cytosol] + PAPS [cytosol] + 0.0022401 prot_P0DMM9 [extracellular] -> L-cysteate [cytosol] + NADP+ [cytosol] + PAP [cytosol] | several | - | SULT1A3 | -
(arm) | DNA + SAM -> pmet_HMR_8641 | nucleus | - | (DNMT3B and DNMT1) or TRDMT1 or DNMT3A | -
(No1) | pmet_HMR_8641 [nucleus] + 0.021368 prot_P26358 [extracellular] + 0.021368 prot_Q9UBC3 [extracellular] -> DNA-5-methylcytosine [nucleus] + H+ [nucleus] + SAH [nucleus] | several | - | DNMT3B and DNMT1 | -
(No2) | pmet_HMR_8641 [nucleus] + 0.021368 prot_O14717 [extracellular] -> DNA-5-methylcytosine [nucleus] + H+ [nucleus] + SAH [nucleus] | several | - | TRDMT1 | -
(No3) | pmet_HMR_8641 [nucleus] + 0.021368 prot_Q9Y6K1 [extracellular] -> DNA-5-methylcytosine [nucleus] + H+ [nucleus] + SAH [nucleus] | several | - | DNMT3A | -
(No1) | H2O [mitochondria] + O2 [mitochondria] + sulfite [mitochondria] + 9.8853e-06 prot_P51687 [extracellular] -> H2O2 [mitochondria] + sulfate [mitochondria] | several | - | SUOX | -
(arm) | hydrogen-cyanide + thiosulfate -> pmet_HMR_6520 | mitochondria | - | MPST or TST | -
(No1) | 2.4582e-05 prot_P25325 [extracellular] + pmet_HMR_6520 [mitochondria] -> H+ [mitochondria] + sulfite [mitochondria] + thiocyanate [mitochondria] | several | - | MPST | -
(reversible) (arm) | H+ + sulfite + thiocyanate -> pmet_HMR_6520_REV | mitochondria | - | MPST or TST | -
(reversible) (No1) | 1.213e-06 prot_P25325 [extracellular] + pmet_HMR_6520_REV [mitochondria] -> hydrogen-cyanide [mitochondria] + thiosulfate [mitochondria] | several | - | MPST | -
(reversible) (No2) | 5.171e-05 prot_Q16762 [extracellular] + pmet_HMR_6520_REV [mitochondria] -> hydrogen-cyanide [mitochondria] + thiosulfate [mitochondria] | several | - | TST | -
(No2) | 2.5961e-05 prot_Q16762 [extracellular] + pmet_HMR_6520 [mitochondria] -> H+ [mitochondria] + sulfite [mitochondria] + thiocyanate [mitochondria] | several | - | TST | -
(No1) | 3-sulfopyruvate [mitochondria] + glutamate [mitochondria] + 6.3131e-07 prot_P00505 [extracellular] -> AKG [mitochondria] + L-cysteate [mitochondria] | several | - | GOT2 | -
(reversible) (No1) | AKG [mitochondria] + L-cysteate [mitochondria] + 6.3131e-07 prot_P00505 [extracellular] -> 3-sulfopyruvate [mitochondria] + glutamate [mitochondria] | several | - | GOT2 | -
(reversible) (No1) | 3-sulfopyruvate [mitochondria] + H+ [mitochondria] + NADH [mitochondria] + 3.5251e-08 prot_P40926 [extracellular] -> (S)-3-sulfolactate [mitochondria] + NAD+ [mitochondria] | several | - | MDH2 | -
(No1) | (S)-3-sulfolactate [mitochondria] + NAD+ [mitochondria] + 1.8519e-06 prot_P40926 [extracellular] -> 3-sulfopyruvate [mitochondria] + H+ [mitochondria] + NADH [mitochondria] | several | - | MDH2 | -